GCA_025147485.1 (dienerlab/2026_strain_course): lipid IVA biosynthesis (generic)
Organism: an organism or community that the file does not name
6 reactions and 5 genes.

reaction | equation | compartment | EC | gene rule | PMID
(R)-3-Hydroxytetradecanoly-[acyl-carrier-protein]:UDP-N-acetyl-glucosamine 3-O-(3-hydroxytetradecanoyl)transferase | UDP-N-acetylglucosamine + HMA => UDP-3-O-(beta-hydroxymyristoyl)-N-acetylglucosamine + ACP | cytosol | 2.3.1.129 | - | -
UDP-3-O-[(3R)-3-hydroxymyristoyl]-N-acetylglucosamine amidohydrolase | H2O + UDP-3-O-(beta-hydroxymyristoyl)-N-acetylglucosamine <=> Acetate + UDP-3-O-(beta-hydroxymyristoyl)-D-glucosamine | cytosol | 3.5.1.108 | CP102263_1_1678 | -
(3R)-3-hydroxymyristoyl-[acyl-carrier protein]:UDP-3-O-[(3R)-3-hydroxymyristoyl]-alpha-D-glucosamine N-acetyltransferase | UDP-3-O-(beta-hydroxymyristoyl)-D-glucosamine + HMA => H+ + UDP-2,3-bis(3-hydroxytetradecanoyl)glucosamine + ACP | cytosol | 2.3.1.191 | CP102263_1_1679 | -
UDP-2,3-bis[(3R)-3-hydroxymyristoyl]-alpha-D-glucosamine 2,3-bis[(3R)-3-hydroxymyristoyl]-beta-D-glucosaminyl 1-phosphate phosphohydrolase | H2O + UDP-2,3-bis(3-hydroxytetradecanoyl)glucosamine => 2 H+ + UMP + Lipid X | cytosol | 3.6.1.54 | CP102263_1_492 | -
UDP-2,3-bis(3-hydroxytetradecanoyl)glucosamine:2,3-bis-(3-hydroxytetradecanoyl)-alpha-D-glucosaminyl-1-phosphate 2,3-bis(3-hydroxytetradecanoyl)-glucosaminyltransferase | UDP-2,3-bis(3-hydroxytetradecanoyl)glucosamine + Lipid X <=> UDP + Lipid A disaccharide | cytosol | 2.4.1.182 | CP102263_1_1527 | -
ATP:2,3,2',3'-tetrakis(3-hydroxytetradecanoyl)-D-glucosaminyl-beta-D-1,6-glucosaminyl-alpha-phosphate 4-O'-phosphotransferase | ATP + Lipid A disaccharide => H+ + ADP + Lipid IV(A) | cytosol | 2.7.1.130 | CP102263_1_1891 | -

Genes: CP102263_1_492, CP102263_1_1678, CP102263_1_1527, CP102263_1_1891, CP102263_1_1679